39482.0 (lanl/friendlyNets): Glycerophospholipid metabolism
Organism: Faecalicatena contorta
6 reactions and 4 genes.
The model file names no subsystems; reactions are grouped by the subsystem or pathway that their identifiers have in BiGG, VMH, KEGG or MetaCyc, so a group may be only a fragment of its pathway.

- Glycerophosphocholine + H2O -> Choline + H+ + Glycerol-3-phosphate in the cytosol. sn-Glycero-3-phosphocholine glycerophosphohydrolase (EC 3.1.4.2, 3.1.4.46), encoded by WP_055153504.1 or WP_055149918.1.
- NADP + Glycerol-3-phosphate <-> NADPH + H+ + Glycerone-phosphate in the cytosol. sn-Glycerol-3-phosphate:NADP+ 2-oxidoreductase (EC 1.1.1.94), encoded by WP_050642804.1.
- NAD + Glycerol-3-phosphate <-> NADH + H+ + Glycerone-phosphate in the cytosol. sn-Glycerol-3-phosphate:NAD+ 2-oxidoreductase (EC 1.1.1.8, 1.1.1.94), encoded by WP_050642804.1.
- FAD + H+ + Glycerol-3-phosphate <-> Glycerone-phosphate + FADH2 in the cytosol. sn-Glycerol-3-phosphate:(acceptor) 2-oxidoreductase (EC 1.1.5.3, 1.1.99.5), encoded by WP_055154088.1.
- CTP + Glycerol-3-phosphate -> PPi + CDPglycerol in the cytosol. CTP:sn-glycerol-3-phosphate cytidylyltransferase (EC 2.7.7.39), no gene assigned.
- H2O + Glycerophosphoethanolamine -> Aminoethanol + H+ + Glycerol-3-phosphate in the cytosol. sn-Glycero-3-phosphoethanolamine glycerophosphohydrolase (EC 3.1.4.2, 3.1.4.46), encoded by WP_055153504.1 or WP_055149918.1.